Galactose metabolism - Herbaspirillum seropedicae Z67
KEGG pathway hsz00052
Organism: Herbaspirillum seropedicae Z67 (Prokaryotes > Bacteria > Betaproteobacteria > Herbaspirillum)
Projected from a reference pathway through KEGG orthologs, so not all of it need apply to this organism.
Class: Metabolism > Carbohydrate metabolism

[Galactonate degradation, De Ley-Doudoroff pathway, galactonate => glycerate-3P (module M00552, complete in this genome)]
Step 1: D-Galactonate => 2-Dehydro-3-deoxy-D-galactonate. D-Galactonate <=> 2-Dehydro-3-deoxy-D-galactonate + H2O (R03033, EC 4.2.1.6). Catalysed by galactonate dehydratase: ACP92_05150.
Step 2: 2-Dehydro-3-deoxy-D-galactonate => 2-Dehydro-3-deoxy-6-phospho-D-galactonate. ATP + 2-Dehydro-3-deoxy-D-galactonate <=> ADP + 2-Dehydro-3-deoxy-6-phospho-D-galactonate (R03387, EC 2.7.1.58). Catalysed by 2-dehydro-3-deoxygalactonokinase: ACP92_05160.
Step 3: 2-Dehydro-3-deoxy-6-phospho-D-galactonate => D-Glyceraldehyde 3-phosphate. 2-Dehydro-3-deoxy-6-phospho-D-galactonate <=> Pyruvate + D-Glyceraldehyde 3-phosphate (R01064, EC 4.1.2.21). Catalysed by 2-dehydro-3-deoxyphosphogalactonate aldolase: ACP92_05155.
Step 4: D-Glyceraldehyde 3-phosphate => 3-Phospho-D-glyceroyl phosphate. D-Glyceraldehyde 3-phosphate + Orthophosphate + NAD+ <=> 3-Phospho-D-glyceroyl phosphate + NADH + H+ (R01061, EC 1.2.1.12). Catalysed by glyceraldehyde 3-phosphate dehydrogenase (phosphorylating): gapA (ACP92_07115).
Step 5: 3-Phospho-D-glyceroyl phosphate => 3-Phospho-D-glycerate. ATP + 3-Phospho-D-glycerate <=> ADP + 3-Phospho-D-glyceroyl phosphate (R01512, EC 2.7.2.3). Catalysed by phosphoglycerate kinase: ACP92_03345.

[Galactose degradation, Leloir pathway, galactose => alpha-D-glucose-1P (module M00632, partly present)]
Step 1: D-Galactose <=> alpha-D-Galactose (R10619, EC 5.1.3.3). Catalysed by aldose 1-epimerase: ACP92_05165, ACP92_22430.
Step 2: alpha-D-Galactose => alpha-D-Galactose 1-phosphate. Reaction R01092. No gene is listed for this step.
Step 3: alpha-D-Galactose 1-phosphate + UDP-glucose <=> UDP-alpha-D-galactose + D-Glucose 1-phosphate. Reaction R00955. No gene is listed for this step.
Step 4: UDP-alpha-D-galactose <=> UDP-glucose. UDP-glucose <=> UDP-alpha-D-galactose (R00291, EC 5.1.3.2). Catalysed by UDP-glucose 4-epimerase: ACP92_10035, ACP92_20975, ACP92_22025.

[Further reactions]
* D-Galactose => D-Galactono-1,4-lactone. D-Galactose + NAD+ <=> D-Galactono-1,4-lactone + NADH + H+ (R01094, EC 1.1.1.48). Catalysed by D-galactose 1-dehydrogenase: ACP92_13575.
* D-Galactose => D-Galactono-1,4-lactone. D-Galactose + NADP+ <=> D-Galactono-1,4-lactone + NADPH + H+ (R01097, EC 1.1.1.48). Catalysed by D-galactose 1-dehydrogenase: ACP92_13575.
* alpha-D-Glucose <=> alpha-D-Glucose 6-phosphate. ATP + alpha-D-Glucose <=> ADP + alpha-D-Glucose 6-phosphate (R01786, EC 2.7.1.2). Catalysed by glucokinase: ACP92_17850.
* Galactan => D-Galactose. Galactan + H2O <=> D-Galactose + Galactan (R01105, EC 3.2.1.23). Catalysed by beta-galactosidase: ACP92_01350.
* Sucrose => D-Glucose + D-Fructose. Sucrose + H2O <=> D-Fructose + D-Glucose (R00801, EC 3.2.1.20). Catalysed by alpha-glucosidase: ACP92_20505.
* D-Glucose 1-phosphate <=> UDP-glucose. UTP + D-Glucose 1-phosphate <=> Diphosphate + UDP-glucose (R00289, EC 2.7.7.9). Catalysed by UTP--glucose-1-phosphate uridylyltransferase: ACP92_10820, ACP92_13360.
* D-Glucose 1-phosphate <=> alpha-D-Glucose 6-phosphate (R00959, EC 5.4.2.2). Catalysed by phosphoglucomutase: ACP92_13345; phosphomannomutase / phosphoglucomutase: ACP92_02355.

[Modules complete in this genome]
* Galactonate degradation, De Ley-Doudoroff pathway, galactonate => glycerate-3P (M00552)
